A KEGG organism pathway
Organism: Bacillus mycoides ATCC 6462 (Prokaryotes > Bacteria > Bacilli > Bacillus)
Projected from a reference pathway through KEGG orthologs, so not all of it need apply to this organism.

Genes
- ligA (BG05_162): DNA ligase, NAD-dependent [K01972; EC 6.5.1.2]
- dnaE (BG05_1436): DNA polymerase III, alpha subunit [K02337; EC 2.7.7.7]
- dnaN (BG05_3365): DNA polymerase III, beta subunit [K02338; EC 2.7.7.7]
- dnaN (BG05_513): DNA polymerase III, beta subunit [K02338; EC 2.7.7.7]
- holA (BG05_1697): DNA polymerase III, delta subunit [K02340; EC 2.7.7.7]
- holB (BG05_476): DNA polymerase III, delta' subunit [K02341; EC 2.7.7.7]
- BG05_2420: exonuclease, DNA polymerase III, epsilon subunit family domain protein [K02342; EC 2.7.7.7]
- BG05_5528: exonuclease family protein [K02342; EC 2.7.7.7]
- dnaX (BG05_490): DNA polymerase III, subunit gamma and tau [K02343; EC 2.7.7.7]
- ssb (BG05_3832): single-strand DNA-binding protein [K03111]
- ssb (BG05_530): single-strand DNA-binding protein [K03111]
- mutS (BG05_2254): DNA mismatch repair protein MutS [K03555]
- mutL (BG05_2255): DNA mismatch repair protein MutL [K03572]
- xseA (BG05_1837): exodeoxyribonuclease VII, large subunit [K03601; EC 3.1.11.6]
- xseB (BG05_1838): exodeoxyribonuclease VII, small subunit [K03602; EC 3.1.11.6]
- pcrA (BG05_163): ATP-dependent DNA helicase PcrA [K03657; EC 5.6.2.4]
- BG05_3210: hypothetical protein [K03657; EC 5.6.2.4]
- BG05_4671: hypothetical protein [K03657; EC 5.6.2.4]
- BG05_4842: phoH-like family protein [K03657; EC 5.6.2.4]
- polC (BG05_2206): DNA polymerase III, alpha subunit, Gram-positive type [K03763; EC 2.7.7.7]
- recJ (BG05_1618): single-stranded-DNA-specific exonuclease [K07462; EC 3.1.-.-]

This pathway is Mismatch repair - Bacillus mycoides ATCC 6462.
KEGG pathway bmyo03430
Class: Genetic Information Processing > Replication and repair

DNA mismatch repair (MMR) is a highly conserved biological pathway that plays a key role in maintaining genomic stability. MMR corrects DNA mismatches generated during DNA replication, thereby preventing mutations from becoming permanent in dividing cells. MMR also suppresses homologous recombination and was recently shown to play a role in DNA damage signaling. Defects in MMR are associated with genome-wide instability, predisposition to certain types of cancer including HNPCC, resistance to certain chemotherapeutic agents, and abnormalities in meiosis and sterility in mammalian systems. The Escherichia coli MMR pathway has been extensively studied and is well characterized. In E. coli, the mismatch-activated MutS-MutL-ATP complex licenses MutH to incise the nearest unmethylated GATC sequence. UvrD and an exonuclease generate a gap. This gap is filled by pol III and DNA ligase. The GATC sites are then methylated by Dam. Several human MMR proteins have been identified based on their homology to E. coli MMR proteins. These include human homologs of MutS and MutL. Although E. coli MutS and MutL proteins are homodimers, human MutS and MutL homologs are heterodimers. The role of hemimethylated dGATC sites as a signal for strand discrimination is not conserved from E. coli to human. Human MMR is presumed to be nick-directed in vivo, and is thought to discriminate daughter and template strands using a strand-specific nick.
